Valine, leucine and isoleucine biosynthesis in Caldisericum exile (strain DSM 21853 / NBRC 104410 / AZM16c01)
Subsystem of Path2Models BMID000000141653, a genome-scale metabolic model of Caldisericum exile (strain DSM 21853 / NBRC 104410 / AZM16c01). It holds 7 reactions and 1 gene.
The model assigns no subsystems; reactions are grouped by the KEGG pathway of their KEGG reaction, so a group may be only a fragment of its pathway. Arrows are two-way because the pipeline did not curate directions.

1. L-Valine:pyruvate aminotransferase, EC 2.6.1.66
   3-methyl-2-oxobutanoate + L-alanine zwitterion <=> L-valine zwitterion + pyruvate  (intracellular)
   Genes: CSE_00070

2. L-Valine:2-oxoglutarate aminotransferase, EC 2.6.1.42, 2.6.1.6
   3-methyl-2-oxobutanoate + L-glutamate <=> L-valine zwitterion + 2-oxoglutarate  (intracellular)
   Genes: CSE_00070

3. L-Isoleucine:2-oxoglutarate aminotransferase, EC 2.6.1.42, 2.6.1.67
   2-oxoglutarate + L-isoleucine zwitterion <=> (S)-3-methyl-2-oxovalerate + L-glutamate  (intracellular)
   Genes: CSE_00070

4. L-Isoleucine:NAD+ oxidoreductase(deaminating), EC 1.4.1.9
   H2O + L-isoleucine zwitterion + NAD(+) <=> H(+) + NADH(2-) + NH4(+) + (S)-3-methyl-2-oxovalerate  (intracellular)
   Genes: CSE_00070

5. L-leucine:NAD+ oxidoreductase (deaminating), EC 1.4.1.9
   H(+) + NADH(2-) + NH4(+) + 4-methyl-2-oxopentanoate <=> L-leucine zwitterion + H2O + NAD(+)  (intracellular)
   Genes: CSE_00070

6. L-Leucine:2-oxoglutarate aminotransferase, EC 2.6.1.42, 2.6.1.6, 2.6.1.67
   4-methyl-2-oxopentanoate + L-glutamate <=> L-leucine zwitterion + 2-oxoglutarate  (intracellular)
   Genes: CSE_00070

7. L-Valine:NAD+ oxidoreductase(deaminating), EC 1.4.1.23, 1.4.1.9
   H(+) + NADH(2-) + NH4(+) + 3-methyl-2-oxobutanoate <=> L-valine zwitterion + H2O + NAD(+)  (intracellular)
   Genes: CSE_00070